AGORA2 Escherichia coli O104 H4 str 11 02092: Nitrogen metabolism
Organism: Escherichia coli O104 H4 str 11 02092
7 reactions and 6 genes.

1. carbamate hydro-lyase, EC 4.2.1.104
   Cyanate + H2O → Carbamate  (cytosol)
   Genes: BAE64_RS12140 or WP_000616241.1
   MetaNetX MNXR17227

2. carbamate hydro-lyase, EC 4.2.1.104
   Carbamate + 2 H+ ⇌ CO2 + Ammonium  (cytosol)
   Genes: BAE64_RS12140 or WP_000616241.1
   MetaNetX MNXR81877

3. Cyanate C-N-lyase
   Cyanate + H+ + Bicarbonate ⇌ Carbamate + CO2  (cytosol)
   Genes: BAE64_RS12140 or WP_000616241.1

4. NADH:hydroxylamine oxidoreductase
   H2O + NAD+ + Ammonium ⇌ 2 H+ + Hydroxylamine + NADH  (cytosol)
   Genes: WP_000458817.1 or BAE64_RS15090

5. nitric oxide dioxygenase, EC 1.14.12.17
   NADH + 2 Nitric oxide + 2 O2 → H+ + NAD+ + 2 Nitrate  (cytosol)
   Genes: 1240770.3.4273_88.peg
   MetaNetX MNXR3849

6. nitric oxide dioxygenase, EC 1.14.12.17
   NADPH + 2 Nitric oxide + 2 O2 → H+ + NADP+ + 2 Nitrate  (cytosol)
   Genes: 1240770.3.4273_88.peg
   MetaNetX MNXR3850

7. Ureidoglycolate hydrolase, EC 3.5.3.19
   H2O + 2 H+ + (-)-Ureidoglycolate → CO2 + glyoxylate + 2 Ammonium  (cytosol)
   Genes: BAE64_RS12965
   MetaNetX MNXR84388